galactolipid synthesis, eukaryotic pathway in an organism or community that the file does not name
Subsystem of Model Exported from COBRA Toolbox (emilpaulitz/PCM), a genome-scale metabolic model of an organism or community that the file does not name. It holds 18 reactions and 3 genes.

1. monogalactosyldiacylglycerol synthase, EC 2.4.1.46
   UDP-alpha-D-galactose [chloroplast] + [GL0201] DG(16:0/18:2(9Z,12Z)), eukaryotic [chloroplastMembrane] → Uridine diphosphate [chloroplast] + H+, proton [chloroplast] + [GL0501] MGDG(16:0/18:2(9Z,12Z)), eukaryotic [chloroplastMembrane]

2. omega-6 fatty acid desaturase, chloroplastic, EC 1.14.19.23
   O2, oxygen [chloroplast] + 2 H+, proton [chloroplast] + 2 Reduced ferredoxin [chloroplast] + [GL0501] MGDG(18:1(9Z)/18:2(9Z,12Z)) [chloroplastMembrane] → 2 H2O, water [chloroplast] + 2 Oxidized ferredoxin [chloroplast] + [GL0501] MGDG(18:2(9Z,12Z)/18:2(9Z,12Z)) [chloroplastMembrane]
   Genes: ATBur_0_4G38080

3. sn-2 acyl-lipid omega-3 desaturase, chloroplastic, EC 1.14.19.35
   O2, oxygen [chloroplast] + 2 H+, proton [chloroplast] + 2 Reduced ferredoxin [chloroplast] + [GL0501] MGDG(18:2(9Z,12Z)/18:2(9Z,12Z)) [chloroplastMembrane] → 2 H2O, water [chloroplast] + 2 Oxidized ferredoxin [chloroplast] + [GL0501] MGDG(18:2(9Z,12Z)_18:3(9Z,12Z,15Z)) [chloroplastMembrane]
   Genes: ATBur_0_3G20070

4. sn-2 acyl-lipid omega-3 desaturase, chloroplastic, EC 1.14.19.35
   O2, oxygen [chloroplast] + 2 H+, proton [chloroplast] + 2 Reduced ferredoxin [chloroplast] + [GL0501] MGDG(18:2(9Z,12Z)_18:3(9Z,12Z,15Z)) [chloroplastMembrane] → 2 H2O, water [chloroplast] + 2 Oxidized ferredoxin [chloroplast] + [GL0501] MGDG(18:3(9Z,12Z,15Z)/18:3(9Z,12Z,15Z)) [chloroplastMembrane]
   Genes: ATBur_0_3G20070

5. sn-2 acyl-lipid omega-3 desaturase, chloroplastic, EC 1.14.19.35
   O2, oxygen [chloroplast] + 2 H+, proton [chloroplast] + 2 Reduced ferredoxin [chloroplast] + [GL0501] MGDG(18:2(9Z,12Z)_18:3(9Z,12Z,15Z)) [chloroplastMembrane] → 2 H2O, water [chloroplast] + 2 Oxidized ferredoxin [chloroplast] + [GL0501] MGDG(18:3(9Z,12Z,15Z)/18:3(9Z,12Z,15Z)) [chloroplastMembrane]
   Genes: ATBur_0_5G14420

6. sn-2 acyl-lipid omega-3 desaturase, chloroplastic, EC 1.14.19.35
   O2, oxygen [chloroplast] + 2 H+, proton [chloroplast] + 2 Reduced ferredoxin [chloroplast] + [GL0501] MGDG(18:2(9Z,12Z)/18:2(9Z,12Z)) [chloroplastMembrane] → 2 H2O, water [chloroplast] + 2 Oxidized ferredoxin [chloroplast] + [GL0501] MGDG(18:2(9Z,12Z)_18:3(9Z,12Z,15Z)) [chloroplastMembrane]
   Genes: ATBur_0_5G14420

7. omega-6 fatty acid desaturase, chloroplastic, EC 1.14.19.23
   O2, oxygen [chloroplast] + 2 H+, proton [chloroplast] + 2 Reduced ferredoxin [chloroplast] + [GL0501] DGDG(18:1(9Z)_18:2(9Z,12Z)) [chloroplastMembrane] → 2 H2O, water [chloroplast] + 2 Oxidized ferredoxin [chloroplast] + [GL0501] DGDG(18:2(9Z,12Z)/18:2(9Z,12Z)) [chloroplastMembrane]
   Genes: ATBur_0_4G38080

8. sn-2 acyl-lipid omega-3 desaturase, chloroplastic, EC 1.14.19.35
   O2, oxygen [chloroplast] + 2 H+, proton [chloroplast] + 2 Reduced ferredoxin [chloroplast] + [GL0501] DGDG(18:2(9Z,12Z)/18:2(9Z,12Z)) [chloroplastMembrane] → 2 H2O, water [chloroplast] + 2 Oxidized ferredoxin [chloroplast] + [GL0501] DGDG(18:2(9Z,12Z)_18:3(9Z,12Z,15Z)) [chloroplastMembrane]
   Genes: ATBur_0_3G20070

9. sn-2 acyl-lipid omega-3 desaturase, chloroplastic, EC 1.14.19.35
   O2, oxygen [chloroplast] + 2 H+, proton [chloroplast] + 2 Reduced ferredoxin [chloroplast] + [GL0501] DGDG(18:2(9Z,12Z)_18:3(9Z,12Z,15Z)) [chloroplastMembrane] → 2 H2O, water [chloroplast] + 2 Oxidized ferredoxin [chloroplast] + [GL0501] DGDG(18:3(9Z,12Z,15Z)/18:3(9Z,12Z,15Z)) [chloroplastMembrane]
   Genes: ATBur_0_3G20070

10. sn-2 acyl-lipid omega-3 desaturase, chloroplastic, EC 1.14.19.35
   O2, oxygen [chloroplast] + 2 H+, proton [chloroplast] + 2 Reduced ferredoxin [chloroplast] + [GL0501] DGDG(18:2(9Z,12Z)_18:3(9Z,12Z,15Z)) [chloroplastMembrane] → 2 H2O, water [chloroplast] + 2 Oxidized ferredoxin [chloroplast] + [GL0501] DGDG(18:3(9Z,12Z,15Z)/18:3(9Z,12Z,15Z)) [chloroplastMembrane]
   Genes: ATBur_0_5G14420

11. sn-2 acyl-lipid omega-3 desaturase, chloroplastic, EC 1.14.19.35
   O2, oxygen [chloroplast] + 2 H+, proton [chloroplast] + 2 Reduced ferredoxin [chloroplast] + [GL0501] DGDG(18:2(9Z,12Z)/18:2(9Z,12Z)) [chloroplastMembrane] → 2 H2O, water [chloroplast] + 2 Oxidized ferredoxin [chloroplast] + [GL0501] DGDG(18:2(9Z,12Z)_18:3(9Z,12Z,15Z)) [chloroplastMembrane]
   Genes: ATBur_0_5G14420

12. sn-2 acyl-lipid omega-3 desaturase, chloroplastic, EC 1.14.19.35
   O2, oxygen [chloroplast] + 2 H+, proton [chloroplast] + 2 Reduced ferredoxin [chloroplast] + [GL0501] MGDG(16:0/18:2(9Z,12Z)), eukaryotic [chloroplastMembrane] → 2 H2O, water [chloroplast] + 2 Oxidized ferredoxin [chloroplast] + [GL0501] MGDG(16:0/18:3(9Z,12Z,15Z)), eukaryotic [chloroplastMembrane]
   Genes: ATBur_0_3G20070

13. sn-2 acyl-lipid omega-3 desaturase, chloroplastic, EC 1.14.19.35
   O2, oxygen [chloroplast] + 2 H+, proton [chloroplast] + 2 Reduced ferredoxin [chloroplast] + [GL0501] MGDG(16:0/18:2(9Z,12Z)), eukaryotic [chloroplastMembrane] → 2 H2O, water [chloroplast] + 2 Oxidized ferredoxin [chloroplast] + [GL0501] MGDG(16:0/18:3(9Z,12Z,15Z)), eukaryotic [chloroplastMembrane]
   Genes: ATBur_0_5G14420

14. sn-2 acyl-lipid omega-3 desaturase, chloroplastic, EC 1.14.19.35
   O2, oxygen [chloroplast] + 2 H+, proton [chloroplast] + 2 Reduced ferredoxin [chloroplast] + [GL0501] DGDG(16:0/18:2(9Z,12Z)), eukaryotic [chloroplastMembrane] → 2 H2O, water [chloroplast] + 2 Oxidized ferredoxin [chloroplast] + [GL0501] DGDG(16:0/18:3(9Z,12Z,15Z)), eukaryotic [chloroplastMembrane]
   Genes: ATBur_0_3G20070

15. sn-2 acyl-lipid omega-3 desaturase, chloroplastic, EC 1.14.19.35
   O2, oxygen [chloroplast] + 2 H+, proton [chloroplast] + 2 Reduced ferredoxin [chloroplast] + [GL0501] DGDG(16:0/18:2(9Z,12Z)), eukaryotic [chloroplastMembrane] → 2 H2O, water [chloroplast] + 2 Oxidized ferredoxin [chloroplast] + [GL0501] DGDG(16:0/18:3(9Z,12Z,15Z)), eukaryotic [chloroplastMembrane]
   Genes: ATBur_0_5G14420

16. digalactosyldiacylglycerol synthase, EC 2.4.1.241
   UDP-alpha-D-galactose [chloroplast] + [GL0501] MGDG(16:0/18:2(9Z,12Z)), eukaryotic [chloroplastMembrane] → Uridine diphosphate [chloroplast] + H+, proton [chloroplast] + [GL0501] DGDG(16:0/18:2(9Z,12Z)), eukaryotic [chloroplastMembrane]

17. monogalactosyldiacylglycerol synthase, EC 2.4.1.46
   UDP-alpha-D-galactose [chloroplast] + [GL0201] DG(18:1(9Z)_18:2(9Z,12Z)) [chloroplastMembrane] → Uridine diphosphate [chloroplast] + H+, proton [chloroplast] + [GL0501] MGDG(18:1(9Z)/18:2(9Z,12Z)) [chloroplastMembrane]

18. digalactosyldiacylglycerol synthase, EC 2.4.1.241
   UDP-alpha-D-galactose [chloroplast] + [GL0501] MGDG(18:1(9Z)/18:2(9Z,12Z)) [chloroplastMembrane] → Uridine diphosphate [chloroplast] + H+, proton [chloroplast] + [GL0501] DGDG(18:1(9Z)_18:2(9Z,12Z)) [chloroplastMembrane]